KBase model GCF_000012305.1: Oxidative Phosphorylation
Organism: Psychrobacter arcticus 273-4
9 reactions and 18 genes.
The model file names no subsystems; reactions are grouped by the subsystem or pathway that their identifiers have in BiGG, VMH, KEGG or MetaCyc, so a group may be only a fragment of its pathway.

reaction | equation | compartment | EC | gene rule | PMID
hydrogenase (ubiquinone-8: 2 protons) | 2 H+ [cytosol] + H2 [cytosol] + Ubiquinone-8 [cytosol] -> 2 H+ [extracellular space] + Ubiquinol-8 [cytosol] | several | 1.18.99.1 | PSYC_RS07845 | -
succinate dehyrdogenase | FADH2 + Ubiquinone-8 -> FAD + H+ + Ubiquinol-8 | cytosol | - | (PSYC_RS00515 and PSYC_RS00520) or PSYC_RS00505 or PSYC_RS00510 | -
Glucose dehydrogenase (ubiquinone-8 as acceptor) | H2O [cytosol] + D-Glucose [cytosol] + Ubiquinone-8 [extracellular space] -> H+ [cytosol] + GLCN [cytosol] + Ubiquinol-8 [extracellular space] | several | - | PSYC_RS06425 | -
NAD(P) transhydrogenase | NADH [cytosol] + NADP [cytosol] + 2 H+ [extracellular space] <-> NAD [cytosol] + NADPH [cytosol] + 2 H+ [cytosol] | several | 1.6.1.1 | (PSYC_RS02890 and PSYC_RS02900 and PSYC_RS02895) or PSYC_RS06910 | -
lactate oxidation | L-Lactate + Ubiquinone-8 -> Pyruvate + Ubiquinol-8 | cytosol | 1.1.2.3 | PSYC_RS08580 | -
Nitrate reductase (Ubiquinol-8) | 2 H+ [cytosol] + Nitrate [cytosol] + Ubiquinol-8 [cytosol] -> H2O [cytosol] + 2 H+ [extracellular space] + Nitrite [cytosol] + Ubiquinone-8 [cytosol] | several | 1.7.99.4 | PSYC_RS03175 and PSYC_RS03185 and PSYC_RS03190 and PSYC_RS03180 | -
Nitrate reductase (Menaquinol-8) | 2 H+ [cytosol] + Nitrate [cytosol] + Menaquinol 8 [cytosol] <-> H2O [cytosol] + 2 H+ [extracellular space] + Nitrite [cytosol] + Menaquinone 8 [cytosol] | several | - | PSYC_RS03175 and PSYC_RS03190 and PSYC_RS03185 and PSYC_RS03180 | -
L-Lactate dehydrogenase (menaquinone) | L-Lactate + Menaquinone 8 -> Pyruvate + Menaquinol 8 | cytosol | 1.1.2.3 | PSYC_RS08580 | -
cytochrome oxidase bd (menaquinol-8: 2 protons) | 0.5 O2 [cytosol] + 2 H+ [cytosol] + Menaquinol 8 [cytosol] -> H2O [cytosol] + 2 H+ [extracellular space] + Menaquinone 8 [cytosol] | several | - | PSYC_RS07365 or PSYC_RS07845 or PSYC_RS07360 or PSYC_RS07850 or PSYC_RS00505 | -